487521.10 (emmamglass/ProbioticsAndWomensHealth): Tetracycline biosynthesis
Organism: Mycobacterium intracellulare ATCC 13950
4 reactions and 3 genes.
The model file names no subsystems; reactions are grouped by the subsystem or pathway that their identifiers have in BiGG, VMH, KEGG or MetaCyc, so a group may be only a fragment of its pathway.
Identifiers like msa:Mycsm_04325 are KEGG genes, often of other species, which seem to stand in for this genome's matching genes.

- Anhydro-7-chlorotetracycline + NADPH + O2 + H+ => 5a,11a-Dehydro-7-chlorotetracycline + H2O + NADP in the cytosol. anhydrochlortetracycline,NADPH:oxygen oxidoreductase (6-hydroxylating) (EC 1.14.13.38), encoded by ag:AAZ78342.
- Anhydrotetracycline + NADPH + O2 + H+ => 12-Dehydrotetracycline + H2O + NADP in the cytosol. anhydrotetracycline,NADPH:oxygen oxidoreductase (6-hydroxylating) (EC 1.14.13.38), encoded by ag:AAZ78342.
- 1,3,10,11,12-pentahydroxytetracene-2-carboxamide + S-Adenosyl-L-methionine => S-Adenosyl-homocysteine + H+ + 6-Methylpretetramide in the cytosol. S-adenosyl-L-methionine:pretetramid C-methyltransferase (EC 2.1.1.-, 2.1.1.M31), encoded by msa:Mycsm_04325.
- 6-Methylpretetramide + NADPH + O2 + H+ => 4-Hydroxy-6-methylpretetramide + H2O + NADP in the cytosol. 6-methylpretetramide,NADPH:oxygen oxidoreductase (4-hydroxylating) (EC 1.14.-.-, 1.14.13.232), encoded by ag:AAZ78329.